Pantoea.dispersa_17_model (LanCong07/maize): Amino Acid Metabolism
Organism: Pantoea dispersa
9 reactions.
The model file names no subsystems; reactions are grouped by the subsystem or pathway that their identifiers have in BiGG, VMH, KEGG or MetaCyc, so a group may be only a fragment of its pathway.

reaction | equation | compartment | EC | gene rule | PMID
Aminopeptidase | H2O + Proline-histidine-glutamine tripeptide -> L-Glutamate + L-Histidine + L-Proline | cytosol | - | - | -
Ornithine transacetylase | N2-Acetyl-L-ornithine + L-Glutamate <-> N-Acetyl-L-glutamate + Ornithine | cytosol | 2.3.1.35 | - | -
Aminopeptidase | H2O + Lysine-glutamine-glycine tripeptide -> L-Glutamate + Glycine + L-Lysine | cytosol | - | - | -
Aminopeptidase | Glycine-glycine-glutamine tripeptide + H2O -> L-Glutamine + 2 Glycine | cytosol | - | - | -
Aminopeptidase | H2O + Serine-glutamine-glycine tripeptide -> L-Glutamate + Glycine + L-Serine | cytosol | - | - | -
3-deoxy-D-arabino-heptulosonate 7-phosphate synthetase | D-Erythrose 4-phosphate + H2O + Phosphoenolpyruvate -> 2-Dehydro-3-deoxy-D-arabino-heptonate 7-phosphate + Phosphate | cytosol | - | - | -
5-methyltetrahydropteroyltriglutamate methyltransferase | S-Adenosyl-L-homocysteine + H+ + 5 Methyltetrahydropteroyltri L glutamate C25H36N8O12 <-> S-Adenosyl-L-methionine + Tetrahydropteroyltri L glutamate C24H34N8O12 | cytosol | - | - | -
3-phosphoshikimate 1-carboxyvinyltransferase | Phosphoenolpyruvate + Shikimate 5-phosphate <-> 5-O-(1-Carboxyvinyl)-3-phosphoshikimate + Phosphate | cytosol | - | - | -
Chorismate synthase | 5-O-(1-Carboxyvinyl)-3-phosphoshikimate -> Chorismate + Phosphate | cytosol | - | - | -